AGORA2 Lactobacillus plantarum subsp plantarum ST III: Glutamate metabolism
Organism: Lactobacillus plantarum subsp plantarum ST III
6 reactions and 7 genes.
Reactions are grouped by the subsystem they have in other AGORA2 strains.

1. glutamate racemase, EC 5.1.1.3
   D-Glutamate <=> L-glutamate  (cytoplasm)
   Genes: 889932.4.1916.peg
   MetaNetX MNXR31606

2. L-Alanine Transaminase, EC 2.6.1.2
   2-Oxoglutarate + L-alanine <=> L-glutamate + Pyruvate  (cytoplasm)
   Rhea 19456; KEGG R00258; MetaNetX MNXR95698

3. ATP:L-glutamate 1-phosphotransferase
   ATP + L-glutamate + proton <=> ADP + L-Glutamyl 1-phosphate  (cytoplasm)
   Genes: C7M33_RS09490 [WP_003641045.1] or LPST_RS03055

4. Glutamine Synthetase, EC 6.3.1.2
   ATP + L-glutamate + Ammonium => ADP + L-glutamine + proton + hydrogenphosphate  (cytoplasm)
   Genes: 889932.4.1281_18.peg
   Rhea 16172; KEGG R00253; MetaNetX MNXR100024

5. Glutamate Decarboxylase, EC 4.1.1.15
   L-glutamate + proton => 4-Aminobutanoate + Carbon dioxide  (cytoplasm)
   Genes: LPST_RS14005 or WP_033099018.1
   Rhea 17788; KEGG R00261; MetaNetX MNXR95942

6. glutamate dehydrogenase (NADP), EC 1.4.1.4
   L-glutamate + Water + Nicotinamide adenine dinucleotide phosphate <=> 2-Oxoglutarate + proton + Nicotinamide adenine dinucleotide phosphate - reduced + Ammonium  (cytoplasm)
   Genes: 889932.4.956_8.peg
   MetaNetX MNXR82980